Cardiolipin Biosynthesis CL(i-13:0/17:0/17:0/i-20:0) (SMP0224845)

Organism: Homo sapiens
Category: Metabolite Pathway / Metabolic

Description
Cardiolipin (CL) is an important component of the inner mitochondrial membrane where it constitutes about 20% of the total lipid composition. It is essential for the optimal function of numerous enzymes that are involved in mitochondrial energy metabolism (Wikipedia). Cardiolipin biosynthesis occurs mainly in the mitochondria, but there also exists an alternative synthesis route for CDP-diacylglycerol that takes place in the endoplasmic reticulum. This second route may supplement this pathway. All membrane-localized enzymes are coloured dark green in the image. First, dihydroxyacetone phosphate (or glycerone phosphate) from glycolysis is used by the cytosolic enzyme glycerol-3-phosphate dehydrogenase [NAD(+)] to synthesize sn-glycerol 3-phosphate. Second, the mitochondrial outer membrane enzyme glycerol-3-phosphate acyltransferase esterifies an acyl-group to the sn-1 position of sn-glycerol 3-phosphate to form 1-acyl-sn-glycerol 3-phosphate (lysophosphatidic acid or LPA). Third, the enzyme 1-acyl-sn-glycerol-3-phosphate acyltransferase converts LPA into phosphatidic acid (PA or 1,2-diacyl-sn-glycerol 3-phosphate) by esterifying an acyl-group to the sn-2 position of the glycerol backbone. PA is then transferred to the inner mitochondrial membrane to continue cardiolipin synthesis. Fourth, magnesium-dependent phosphatidate cytidylyltransferase catalyzes the conversion of PA into CDP-diacylglycerol. Fifth, CDP-diacylglycerol--glycerol-3-phosphate 3-phosphatidyltransferase synthesizes phosphatidylglycerophosphate (PGP). Sixth, phosphatidylglycerophosphatase and protein-tyrosine phosphatase dephosphorylates PGP to form phosphatidylglycerol (PG). Last, cardiolipin synthase catalyzes the synthesis of cardiolipin by transferring a phosphatidyl group from a second CDP-diacylglycerol to PG. It requires a divalent metal cation cofactor.

References
PMID 16678169, PMID 21173190, PMID 22409430, PMID 18238778, PMID 16460752, PMID 24549054, PMID 7772607, PMID 14702039, PMID 17974005